phaeogem Ectocarpus sp2 MALE, a genome-scale metabolic model of Ectocarpus: subsystems with one or two reactions (part 1 of 11)

- an acyl-[acyl-carrier protein] + a 2-lysophosphatidate => a phosphatidate + a soluble [acyl-carrier protein] in the cytosol. 1-acylglycerol-3-phosphate O-acyltransferase, encoded by (Ecto_sp2_M_contig744_14453_1) or (Ecto_sp2_M_contig11441_1114_1) or (Ecto_sp2_M_contig381_9598_1) or (Ecto_sp2_M_contig15095_3398_1) or (Ecto_sp2_M_contig4698_10937_1) or (Ecto_sp2_M_contig4653_10875_1) or (Ecto_sp2_M_contig2628_7287_1) or (Ecto_sp2_M_contig523_11726_1) or (Ecto_sp2_M_contig6763_13733_1) or (Ecto_sp2_M_contig1575_3735_1) or (Ecto_sp2_M_contig4333_10415_1) or (Ecto_sp2_M_contig2628_7287_1 and Ecto_sp2_M_contig20031_5483_1) or (Ecto_sp2_M_contig10557_442_1) or (Ecto_sp2_M_contig322_8567_1) or (Ecto_sp2_M_contig6763_13733_1 and Ecto_sp2_M_contig20445_5612_1 and Ecto_sp2_M_contig10557_442_1).
- CTP + a phosphatidate + H+ => a CDP-diacylglycerol + diphosphate in the cytosol. phosphatidate cytidylyltransferase, encoded by (Ecto_sp2_M_contig453_10696_1) or (Ecto_sp2_M_contig6399_13271_1) or (Ecto_sp2_M_contig528_11797_1) or (Ecto_sp2_M_contig8428_15433_1).
Subsystem: CDP-diacylglycerol biosynthesis III

- (S)-malate + NAD+ => NADH + pyruvate + CO2 in the cytosol. (S)-Malate:NADP+ oxidoreductase(oxaloacetate-decarboxylating), encoded by (Ecto_sp2_M_contig2849_7760_1) or (Ecto_sp2_M_contig133_2364_1) or (Ecto_sp2_M_contig921_16158_1) or (Ecto_sp2_M_contig14009_2819_1).
Subsystem: L-malate degradation II

- (S)-malate + NAD+ => NADH + pyruvate + CO2 in the cytosol. (S)-Malate:NADP+ oxidoreductase(oxaloacetate-decarboxylating), encoded by (Ecto_sp2_M_contig2849_7760_1) or (Ecto_sp2_M_contig133_2364_1) or (Ecto_sp2_M_contig921_16158_1) or (Ecto_sp2_M_contig14009_2819_1).
Subsystem: L-carnitine degradation III

- testosterone + NAD(P)+ <=> androstenedione + NAD(P)H + H+ in the cytosol. testosterone dehydrogenase [NAD(P)], encoded by Ecto_sp2_M_contig6874_13855_1.
Subsystem: testosterone and androsterone degradation to androstendione

- glycerone phosphate + NADH + H+ => NAD+ + sn-glycerol 3-phosphate in the cytosol. sn-Glycerol-3-phosphate:NAD+ 2-oxidoreductase, encoded by (Ecto_sp2_M_contig4151_10159_1) or (Ecto_sp2_M_contig14499_3101_1 and Ecto_sp2_M_contig2029_5553_1) or (Ecto_sp2_M_contig5703_12378_1 and Ecto_sp2_M_contig221_6173_1) or (Ecto_sp2_M_contig9819_16697_1) or (Ecto_sp2_M_contig5703_12378_1) or (Ecto_sp2_M_contig14499_3101_1) or (Ecto_sp2_M_contig221_6173_1) or (Ecto_sp2_M_contig2029_5553_1) or (Ecto_sp2_M_contig5_11391_1 and Ecto_sp2_M_contig5_11390_1).
- an electron-transfer quinone + sn-glycerol 3-phosphate => an electron-transfer quinol + glycerone phosphate in the cytosol. DL-glycerol 3-phosphate oxidase (misleading), encoded by (Ecto_sp2_M_contig5_11391_1 and Ecto_sp2_M_contig5_11390_1) or (Ecto_sp2_M_contig14499_3101_1 and Ecto_sp2_M_contig2029_5553_1) or (Ecto_sp2_M_contig12670_1946_1).
Subsystem: glycerol-3-phosphate shuttle

- D-arabinono-1,4-lactone + dioxygen => dehydro-D-arabinono-1,4-lactone + hydrogen peroxide in the cytosol. D-Arabinono-1,4-lactone:oxygen oxidoreductase, encoded by (Ecto_sp2_M_contig3235_8595_1) or (Ecto_sp2_M_contig2943_7980_1) or (Ecto_sp2_M_contig298_8059_1).
Subsystem: dehydro-D-arabinono-1,4-lactone biosynthesis

- γ-butyrobetaine + 2-oxoglutarate + dioxygen => L-carnitine + succinate + CO2 in the cytosol. 4-Trimethylammoniobutanoate,2-oxoglutarate:oxygen oxidoreductase, encoded by (Ecto_sp2_M_contig1958_5318_1 and Ecto_sp2_M_contig11061_847_1) or (Ecto_sp2_M_contig5345_11893_1) or (Ecto_sp2_M_contig1958_5318_1).
- N6,N6,N6-trimethyl-L-lysine + 2-oxoglutarate + dioxygen => 3-hydroxy-N6,N6,N6-trimethyl-L-lysine + succinate + CO2 in the cytosol. N6,N6,N6-Trimethyl-L-lysine,2-oxoglutarate:oxygen oxidoreductase, encoded by (Ecto_sp2_M_contig2850_7769_1) or (Ecto_sp2_M_contig1958_5318_1) or (Ecto_sp2_M_contig5345_11893_1) or (Ecto_sp2_M_contig1958_5318_1 and Ecto_sp2_M_contig11061_847_1).
Subsystem: L-carnitine biosynthesis

- γ-butyrobetaine + 2-oxoglutarate + dioxygen => L-carnitine + succinate + CO2 in the cytosol. 4-Trimethylammoniobutanoate,2-oxoglutarate:oxygen oxidoreductase, encoded by (Ecto_sp2_M_contig1958_5318_1 and Ecto_sp2_M_contig11061_847_1) or (Ecto_sp2_M_contig5345_11893_1) or (Ecto_sp2_M_contig1958_5318_1).
Subsystem: gamma-butyrobetaine degradation

- stearoyl-CoA + 2 a ferrocytochrome b5 + dioxygen + 2 H+ => oleoyl-CoA + 2 a ferricytochrome b5 + 2 H2O in the cytosol. Acyl-CoA desaturase, encoded by (Ecto_sp2_M_contig619_13017_1) or (Ecto_sp2_M_contig5085_11521_1) or (Ecto_sp2_M_contig2996_8106_1) or (Ecto_sp2_M_contig6582_13513_1).
Subsystem: oleate biosynthesis II (animals and fungi)

- linoleoyl-CoA + dioxygen + 2 a ferrocytochrome b5 + 2 H+ => γ-linolenoyl-CoA + 2 H2O + 2 a ferricytochrome b5 in the cytosol. Fatty acid 6-desaturase, encoded by Ecto_sp2_M_contig34_8875_1.
Subsystem: gamma-linolenate biosynthesis II (animals)

- 2 H+ + myristoyl-CoA + 2 a ferrocytochrome b5 + dioxygen => (11Z)-tetradecenoyl-CoA + 2 a ferricytochrome b5 + 2 H2O in the cytosol. n-tetradecanoyl-CoA, NADH:O2 oxidoreductase [11-(Z) desaturating], encoded by Ecto_sp2_M_contig34_8875_1.
- palmitoyl-CoA + 2 a ferrocytochrome b5 + dioxygen + 2 H+ => (11Z)-hexadecenoyl-CoA + 2 a ferricytochrome b5 + 2 H2O in the cytosol. palmitoyl-CoA Z11-desaturase, encoded by Ecto_sp2_M_contig34_8875_1.
Subsystem: Spodoptera littoralis pheromone biosynthesis

- methylmalonate semialdehyde + CoA + NAD+ + H2O => propanoyl-CoA + hydrogencarbonate + NADH + H+ in the cytosol. 2-methyl-3-oxopropanoate:NAD+ 3-oxidoreductase (CoA-propanoylating), encoded by (Ecto_sp2_M_contig420_10234_1) or (Ecto_sp2_M_contig9700_16598_1) or (Ecto_sp2_M_contig1395_2779_1) or (Ecto_sp2_M_contig531_11847_1).
Subsystem: 2,4-dinitrotoluene degradation

- protoheme + 3 dioxygen + 6 a reduced ferredoxin [iron-sulfur] cluster + 8 H+ => (Z,Z)-biliverdin-IX α + Fe2+ + carbon monoxide + 6 an oxidized ferredoxin [iron-sulfur] cluster + 3 H2O in the cytosol. RXN-17523, encoded by Ecto_sp2_M_contig2026_5547_1.
- (Z,Z)-biliverdin-IX α + 2 a reduced ferredoxin [iron-sulfur] cluster + 2 H+ => (3Z)-phytochromobilin + 2 an oxidized ferredoxin [iron-sulfur] cluster in the cytosol. (3Z)-phytochromobilin:ferredoxin oxidoreductase, encoded by Ecto_sp2_M_contig741_14417_1.
Subsystem: phytochromobilin biosynthesis

- glycine + H2O + dioxygen => glyoxylate + ammonium + hydrogen peroxide in the cytosol. Aminoacetic acid:oxygen oxidoreductase (deaminating), encoded by Ecto_sp2_M_contig1451_3109_1.
Subsystem: butanol and isobutanol biosynthesis (engineered)

- L-arginine + pyruvate + NADH + H+ => D-octopine + NAD+ + H2O in the cytosol. N2-(D-1-carboxyethyl)-L-arginine:NADP+ oxidoreductase, encoded by Ecto_sp2_M_contig9455_16366_1 and Ecto_sp2_M_contig10825_650_1.
Subsystem: pyruvate fermentation to opines

- 3'-phosphoadenylyl-sulfate + a reduced thioredoxin => adenosine 3',5'-bisphosphate + sulfite + an oxidized thioredoxin + 2 H+ in the cytosol. 1.8.4.8-RXN, encoded by Ecto_sp2_M_contig1014_126_1.
- sulfite + 3 NADPH + 5 H+ => hydrogen sulfide + 3 NADP+ + 3 H2O in the cytosol. hydrogen-sulfide:NADP+ oxidoreductase, encoded by (Ecto_sp2_M_contig16522_4090_1) or (Ecto_sp2_M_contig14902_3317_1) or (Ecto_sp2_M_contig13603_2560_1).
Subsystem: assimilatory sulfate reduction I

- 2 monodehydroascorbate radical => L-ascorbate + dehydroascorbate + 2 H+ in the cytosol. rxn02280, no gene assigned.
- dehydroascorbate + 2 glutathione => L-ascorbate + glutathione disulfide in the cytosol. Glutathione:dehydroascorbate oxidoreductase, encoded by (Ecto_sp2_M_contig2234_6257_1) or (Ecto_sp2_M_contig4073_10045_1) or (Ecto_sp2_M_contig8839_15826_1).
Subsystem: ascorbate glutathione cycle

- UDP-α-D-glucose + a 1,3-β-D-glucan => a 1,3-β-D-glucan + UDP in the cytosol. 1,3-beta-D-glucan synthase, encoded by (Ecto_sp2_M_contig1580_3762_1) or (Ecto_sp2_M_contig224_6271_1) or (Ecto_sp2_M_contig13926_2758_1 and Ecto_sp2_M_contig20347_5573_1 and Ecto_sp2_M_contig3232_8592_1 and Ecto_sp2_M_contig18803_5049_1) or (Ecto_sp2_M_contig224_6270_1 and Ecto_sp2_M_contig224_6271_1) or (Ecto_sp2_M_contig224_6272_1) or (Ecto_sp2_M_contig224_6270_1) or (Ecto_sp2_M_contig17266_4434_1 and Ecto_sp2_M_contig2460_6845_1) or (Ecto_sp2_M_contig13926_2758_1) or (Ecto_sp2_M_contig20347_5573_1 and Ecto_sp2_M_contig3232_8592_1) or (Ecto_sp2_M_contig2460_6845_1).
Subsystem: 1,3-beta-D-glucan biosynthesis

- ATP + β-D-fructofuranose 1-phosphate => H+ + ADP + β-D-fructofuranose 1,6-bisphosphate in the cytosol. ATP:D-fructose-1-phosphate 6-phosphotransferase, encoded by Ecto_sp2_M_contig4686_10923_1.
Subsystem: fructose degradation

- 5,10-methylene-tetrahydromethanopterin + 3-methyl-2-oxobutanoate + H2O => 2-dehydropantoate + tetrahydromethanopterin in the cytosol. RXN-15635, encoded by Ecto_sp2_M_contig12181_1634_1.
- 2-dehydropantoate + NADPH + H+ => NADP+ + (R)-pantoate in the cytosol. 2-dehydropantoate 2-reductase, encoded by (Ecto_sp2_M_contig14540_3126_1) or (Ecto_sp2_M_contig5328_11872_1) or (Ecto_sp2_M_contig89_15876_1) or (Ecto_sp2_M_contig1914_5166_1) or (Ecto_sp2_M_contig14148_2906_1).
Subsystem: phosphopantothenate biosynthesis III (archaebacteria)

- acetyl-CoA + 3-methyl-2-oxobutanoate + H2O => (2S)-2-isopropylmalate + CoA + H+ in the cytosol. 3-Carboxy-3-hydroxy-4-methylpentanoate 3-methyl-2-oxobutanoate-lyase, encoded by (Ecto_sp2_M_contig1125_972_1) or (Ecto_sp2_M_contig1864_4991_1).
- L-leucine + 2-oxoglutarate <=> L-glutamate + 4-methyl-2-oxopentanoate in the cytosol. L-Leucine:2-oxoglutarate aminotransferase, encoded by (Ecto_sp2_M_contig9468_16376_1) or (Ecto_sp2_M_contig5337_11884_1) or (Ecto_sp2_M_contig9246_16186_1).
Subsystem: L-leucine biosynthesis

- acetyl-CoA + 3-methyl-2-oxobutanoate + H2O => (2S)-2-isopropylmalate + CoA + H+ in the cytosol. 3-Carboxy-3-hydroxy-4-methylpentanoate 3-methyl-2-oxobutanoate-lyase, encoded by (Ecto_sp2_M_contig1125_972_1) or (Ecto_sp2_M_contig1864_4991_1).
Subsystem: 3-methylbutanol biosynthesis (engineered)

- propanoyl-CoA + H2O + oxaloacetate <=> (2S,3S)-2-methylcitrate + CoA + H+ in the cytosol. 2-methylcitrate synthase, encoded by Ecto_sp2_M_contig2511_6993_1.
- (2R,3S)-2-methylisocitrate <=> succinate + pyruvate in the cytosol. methylisocitrate lyase, encoded by (Ecto_sp2_M_contig3363_8816_1) or (Ecto_sp2_M_contig1144_1111_1).
Subsystem: 2-methylcitrate cycle II

- propanoyl-CoA + H2O + oxaloacetate <=> (2S,3S)-2-methylcitrate + CoA + H+ in the cytosol. 2-methylcitrate synthase, encoded by Ecto_sp2_M_contig2511_6993_1.
- (2R,3S)-2-methylisocitrate <=> succinate + pyruvate in the cytosol. methylisocitrate lyase, encoded by (Ecto_sp2_M_contig3363_8816_1) or (Ecto_sp2_M_contig1144_1111_1).
Subsystem: 2-methylcitrate cycle I

- aci-nitroethane + dioxygen + FMNH2 => acetaldehyde + nitrite + H2O + FMN + 2 H+ in the cytosol. ethylnitronate:oxygen 2-oxidoreductase (nitrite-forming), encoded by Ecto_sp2_M_contig2459_6840_1.
- nitrite + 3 NAD(P)H + 5 H+ => ammonium + 3 NAD(P)+ + 2 H2O in the cytosol. ammonium-hydroxide:NADP+ oxidoreductase, encoded by (Ecto_sp2_M_contig800_15001_1) or (Ecto_sp2_M_contig1005_56_1) or (Ecto_sp2_M_contig12263_1694_1).
Subsystem: alkylnitronates degradation

- S-adenosyl-L-methionine + 2-methoxy-6-all trans-octaprenyl-1,4-benzoquinol => H+ + S-adenosyl-L-homocysteine + 6-methoxy-3-methyl-2-all-trans-octaprenyl-1,4-benzoquinol in the cytosol. 2-Octaprenyl-6-methoxy-benzoquinol methylase, encoded by Ecto_sp2_M_contig343_8927_1.
- all-trans-octaprenyl diphosphate + 4-Hydroxybenzoate => 4-hydroxy-3-octaprenylbenzoate + diphosphate in the cytosol. Hydroxybenzoate octaprenyltransferase, encoded by (Ecto_sp2_M_contig3531_9101_1) or (Ecto_sp2_M_contig889_15866_1).
Subsystem: ubiquinol-8 biosynthesis (prokaryotic)

- S-adenosyl-L-methionine + 2-methoxy-6-all trans-octaprenyl-1,4-benzoquinol => H+ + S-adenosyl-L-homocysteine + 6-methoxy-3-methyl-2-all-trans-octaprenyl-1,4-benzoquinol in the cytosol. 2-Octaprenyl-6-methoxy-benzoquinol methylase, encoded by Ecto_sp2_M_contig343_8927_1.
- all-trans-octaprenyl diphosphate + 4-Hydroxybenzoate => 4-hydroxy-3-octaprenylbenzoate + diphosphate in the cytosol. Hydroxybenzoate octaprenyltransferase, encoded by (Ecto_sp2_M_contig3531_9101_1) or (Ecto_sp2_M_contig889_15866_1).
Subsystem: ubiquinol-8 biosynthesis (eukaryotic)

- S-adenosyl-L-methionine + O-phosphoethanolamine => H+ + S-adenosyl-L-homocysteine + N-methylethanolamine phosphate in the cytosol. phosphoethanolamine N-methyltransferase, encoded by Ecto_sp2_M_contig12154_1620_1.
- S-adenosyl-L-methionine + N-methylethanolamine phosphate => H+ + N-dimethylethanolamine phosphate + S-adenosyl-L-homocysteine in the cytosol. phosphoethanolamine N-methyltransferase, encoded by Ecto_sp2_M_contig12154_1620_1.
Subsystem: phosphatidylcholine biosynthesis IV

- S-adenosyl-L-methionine + O-phosphoethanolamine => H+ + S-adenosyl-L-homocysteine + N-methylethanolamine phosphate in the cytosol. phosphoethanolamine N-methyltransferase, encoded by Ecto_sp2_M_contig12154_1620_1.
Subsystem: phosphatidylcholine biosynthesis III

- 2 S-adenosyl-L-methionine + 2 cob(II)alamin-[methionine synthase] + NADPH => 2 methylcob(III)alamin-[methionine synthase] + 2 S-adenosyl-L-homocysteine + NADP+ + H+ in the cytosol. [methionine synthase] reductase, encoded by (predicted_L_elsbetiae_contig10862_790_1_vs_Ecto-sp2_M_contig3239) or (predicted_Ecto_sp1_M_contig8784_17036_1_vs_Ecto-sp2_M_contig3239).
- 2 cob(II)alamin-[corrinoid adenosyltranferase] + a [reduced flavoprotein] => an [oxidized flavoprotein] + 2 H+ + 2 cob(I)alamin-[corrinoid adenosyltranferase] in the cytosol. RXN-19334, no gene assigned.
Subsystem: cobalamin salvage (eukaryotic)

- S-adenosyl-L-methionine + a phosphatidylethanolamine => a phosphatidyl-N-methylethanolamine + S-adenosyl-L-homocysteine + H+ in the cytosol. LMTase, encoded by Ecto_sp2_M_contig1386_2710_1.
Subsystem: phosphatidylcholine biosynthesis V

- S-adenosyl-L-methionine + a 5'-(N7-methyl 5'-triphosphoguanosine)-(ribonucleotide)-[mRNA] => a 5'-(N7-methyl 5'-triphosphoguanosine)-(2'-O-methyl-ribonucleotide)-[mRNA] + S-adenosyl-L-homocysteine + H+ in the cytosol. S-adenosyl-L-methionine:mRNA (nucleoside-2'-O-)-methyltransferase, encoded by (Ecto_sp2_M_contig2537_7055_1) or (Ecto_sp2_M_contig3034_8197_1).
Subsystem: mRNA capping II

- S-adenosyl-L-methionine + a [phospholipid] cis-olefinic fatty acid => a [phospholipid] fatty acid containing cyclopropane + S-adenosyl-L-homocysteine + H+ in the cytosol. 2.1.1.79-RXN, encoded by (Ecto_sp2_M_contig20760_5725_1 and Ecto_sp2_M_contig9028_16000_1) or (Ecto_sp2_M_contig12743_2001_1).
Subsystem: cyclopropane fatty acid (CFA) biosynthesis

- benzoyl-CoA + 3 malonyl-CoA + 3 H+ => 3,5-dihydroxybiphenyl + 4 CoA + 4 CO2 in the cytosol. BIS, encoded by (Ecto_sp2_M_contig3845_9661_1) or (Ecto_sp2_M_contig5183_11658_1) or (Ecto_sp2_M_contig2642_7319_1) or (Ecto_sp2_M_contig5183_11658_1 and Ecto_sp2_M_contig3545_9129_1 and Ecto_sp2_M_contig3845_9661_1 and Ecto_sp2_M_contig2642_7319_1) or (Ecto_sp2_M_contig3545_9129_1) or (Ecto_sp2_M_contig3845_9661_1 and Ecto_sp2_M_contig2642_7319_1) or (Ecto_sp2_M_contig5183_11658_1 and Ecto_sp2_M_contig3545_9129_1).
Subsystem: aucuparin biosynthesis

- an acyl-CoA + a 2-lysophosphatidylcholine <=> a phosphatidylcholine + CoA in the cytosol. 1-acyl-sn-glycero-3-phosphocholine acyltransferase, encoded by (Ecto_sp2_M_contig846_15468_1) or (Ecto_sp2_M_contig11441_1114_1) or (Ecto_sp2_M_contig4333_10415_1) or (Ecto_sp2_M_contig3805_9590_1).
Subsystem: phosphatidylcholine biosynthesis VII

- a long-chain fatty acyl-CoA + a long-chain fatty alcohol => CoA + a long-chain alcohol--long-chain acyl wax ester in the cytosol. acyl-CoA:long-chain-alcohol O-acyltransferase, encoded by (Ecto_sp2_M_contig2262_6328_1 and Ecto_sp2_M_contig14107_2879_1) or (Ecto_sp2_M_contig2627_7284_1 and Ecto_sp2_M_contig4666_10889_1 and Ecto_sp2_M_contig1765_4614_1) or (Ecto_sp2_M_contig2262_6328_1) or (Ecto_sp2_M_contig4666_10889_1) or (Ecto_sp2_M_contig1765_4614_1) or (Ecto_sp2_M_contig6127_12940_1).
Subsystem: wax esters biosynthesis I

- a long-chain fatty acid + CoA + ATP => a long-chain fatty acyl-CoA + diphosphate + AMP in the cytosol. Palmitate:CoA ligase (AMP-forming), encoded by (Ecto_sp2_M_contig22805_6372_1) or (Ecto_sp2_M_contig5229_11722_1) or (Ecto_sp2_M_contig4811_11108_1) or (Ecto_sp2_M_contig6109_12913_1) or (Ecto_sp2_M_contig15954_3841_1) or (Ecto_sp2_M_contig8061_15058_1) or (Ecto_sp2_M_contig648_13384_1) or (Ecto_sp2_M_contig29_7881_1).
- a long-chain fatty acyl-CoA + a long-chain fatty alcohol => CoA + a long-chain alcohol--long-chain acyl wax ester in the cytosol. acyl-CoA:long-chain-alcohol O-acyltransferase, encoded by (Ecto_sp2_M_contig2262_6328_1 and Ecto_sp2_M_contig14107_2879_1) or (Ecto_sp2_M_contig2627_7284_1 and Ecto_sp2_M_contig4666_10889_1 and Ecto_sp2_M_contig1765_4614_1) or (Ecto_sp2_M_contig2262_6328_1) or (Ecto_sp2_M_contig4666_10889_1) or (Ecto_sp2_M_contig1765_4614_1) or (Ecto_sp2_M_contig6127_12940_1).
Subsystem: wax esters biosynthesis II

- a phytochelatin + glutathione => a phytochelatin + glycine in the cytosol. gamma-glutamylcysteine dipeptidyl transpeptidase, encoded by (Ecto_sp2_M_contig8914_15893_1 and Ecto_sp2_M_contig19025_5129_1) or (Ecto_sp2_M_contig19025_5129_1).
Subsystem: phytochelatins biosynthesis

- a dolichyl β-D-mannosyl phosphate + a [protein]-(L-serine/L-threonine) => a dolichyl phosphate + a 3-O-(α-D-mannosyl)-(Ser/Thr)-[protein] + H+ in the cytosol. dolichyl-phosphate-mannose-protein mannosyltransferase, encoded by (Ecto_sp2_M_contig2409_6707_1) or (Ecto_sp2_M_contig148_3263_1) or (Ecto_sp2_M_contig1521_3467_1) or (Ecto_sp2_M_contig1154_1183_1).
- GDP-α-D-mannose + a dolichyl phosphate => a dolichyl β-D-mannosyl phosphate + GDP in the cytosol. GDP-Man:DolP mannosyltransferase, encoded by (Ecto_sp2_M_contig9911_16781_1) or (Ecto_sp2_M_contig148_3263_1) or (Ecto_sp2_M_contig1154_1183_1) or (Ecto_sp2_M_contig24217_6745_1) or (Ecto_sp2_M_contig567_12334_1).
Subsystem: protein O-mannosylation II (mammals, core M1 and core M2)

- a dolichyl β-D-mannosyl phosphate + a [protein]-(L-serine/L-threonine) => a dolichyl phosphate + a 3-O-(α-D-mannosyl)-(Ser/Thr)-[protein] + H+ in the cytosol. dolichyl-phosphate-mannose-protein mannosyltransferase, encoded by (Ecto_sp2_M_contig2409_6707_1) or (Ecto_sp2_M_contig148_3263_1) or (Ecto_sp2_M_contig1521_3467_1) or (Ecto_sp2_M_contig1154_1183_1).
- GDP-α-D-mannose + a dolichyl phosphate => a dolichyl β-D-mannosyl phosphate + GDP in the cytosol. GDP-Man:DolP mannosyltransferase, encoded by (Ecto_sp2_M_contig9911_16781_1) or (Ecto_sp2_M_contig148_3263_1) or (Ecto_sp2_M_contig1154_1183_1) or (Ecto_sp2_M_contig24217_6745_1) or (Ecto_sp2_M_contig567_12334_1).
Subsystem: protein O-mannosylation I (yeast)

- UDP-α-D-galactose + a Tn antigen => core 1 + UDP + H+ in the cytosol. UDP-galactose:glycoprotein-N-acetyl-D-galactosamine 3-beta-D-galactosyltransferase, encoded by (Ecto_sp2_M_contig12536_1857_1) or (Ecto_sp2_M_contig4747_11013_1 and Ecto_sp2_M_contig1400_2813_1 and Ecto_sp2_M_contig933_16261_1) or (Ecto_sp2_M_contig1614_3914_1) or (Ecto_sp2_M_contig1400_2813_1) or (Ecto_sp2_M_contig933_16261_1) or (Ecto_sp2_M_contig4747_11013_1) or (Ecto_sp2_M_contig2687_7424_1) or (Ecto_sp2_M_contig847_15474_1).
- CMP-N-acetyl-β-neuraminate + core 1 => a sialyl-T-antigen + CMP + H+ in the cytosol. CMP-N-acetylneuraminate:beta-D-galactoside alpha-(2->3)-N-acetylneuraminyl-transferase, encoded by Ecto_sp2_M_contig2331_6514_1.
Subsystem: mucin core 1 and core 2 O-glycosylation

- UDP-α-D-galactose + a 3-O-[β-D-galactosyl-(1→4)-β-D-xylosyl]-L-seryl-[protein] => a 3-O-[β-D-galactosyl-(1→3)-β-D-galactosyl-(1→4)-β-D-xylosyl]-L-seryl-[protein] + UDP + H+ in the cytosol. UDP-galactose:4-beta-D-galactosyl-O-beta-D-xylosylprotein 3-beta-D-galactosyltransferase, encoded by (Ecto_sp2_M_contig82_15182_1) or (Ecto_sp2_M_contig173_4456_1) or (Ecto_sp2_M_contig1880_5048_1) or (Ecto_sp2_M_contig8121_15113_1) or (Ecto_sp2_M_contig418_10199_1).
- UDP-α-D-xylose + a [protein]-L-serine => a 3-O-(β-D-xylosyl)-L-seryl-[protein] + UDP + H+ in the cytosol. UDP-D-xylose:core protein beta-D-xylosyltransferase, encoded by (Ecto_sp2_M_contig5658_12318_1) or (Ecto_sp2_M_contig406_10017_1) or (Ecto_sp2_M_contig7386_14389_1) or (Ecto_sp2_M_contig27011_7458_1 and Ecto_sp2_M_contig15245_3482_1) or (Ecto_sp2_M_contig15245_3482_1) or (Ecto_sp2_M_contig406_10017_1 and Ecto_sp2_M_contig7386_14389_1 and Ecto_sp2_M_contig27011_7458_1 and Ecto_sp2_M_contig15245_3482_1 and Ecto_sp2_M_contig5658_12318_1) or (Ecto_sp2_M_contig27011_7458_1) or (Ecto_sp2_M_contig27011_7458_1 and Ecto_sp2_M_contig406_10017_1 and Ecto_sp2_M_contig5658_12318_1 and Ecto_sp2_M_contig15245_3482_1) or (Ecto_sp2_M_contig4756_11024_1) or (Ecto_sp2_M_contig1331_2371_1) or (Ecto_sp2_M_contig917_16110_1 and Ecto_sp2_M_contig4289_10355_1) or (Ecto_sp2_M_contig305_8227_1 and Ecto_sp2_M_contig1331_2370_1).
Subsystem: glycosaminoglycan-protein linkage region biosynthesis

- UDP-N-acetyl-α-D-glucosamine + an i antigen => H+ + a β-D-Gal-(1→4)-β-D-GlcNAc-(1→3)-[β-D-GlcNAc-(1→6)]-β-D-Gal-(1→4)-β-D-GlcNAc-R + UDP in the cytosol. Galbeta1->4GlcNAc-R beta1->6 N-acetylglucosaminyltransferase, encoded by predicted_S_dermatodea_contig12930_1781_1_vs_Ecto-sp2_M_contig10640.
Subsystem: i antigen and I antigen biosynthesis

- UDP-N-acetyl-α-D-glucosamine + an i antigen => H+ + a β-D-Gal-(1→4)-β-D-GlcNAc-(1→3)-[β-D-GlcNAc-(1→6)]-β-D-Gal-(1→4)-β-D-GlcNAc-R + UDP in the cytosol. Galbeta1->4GlcNAc-R beta1->6 N-acetylglucosaminyltransferase, encoded by predicted_S_dermatodea_contig12930_1781_1_vs_Ecto-sp2_M_contig10640.
- UDP-α-D-galactose + a type 2 histo-blood group antigen precursor disaccharide => an α-D-galactosyl-(1,3)-β-D-galactosyl-(1,4)-N-acetyl-D-glucosaminyl-R + H+ + UDP in the cytosol. 2.4.1.151-RXN, encoded by Ecto_sp2_M_contig21977_6141_1.
Subsystem: terminal O-glycans residues modification (via type 2 precursor disaccharide)

- a 3-O-[β-D-GlcA-(1→3)-β-D-Gal-(1→3)-β-D-Gal-(1→4)-β-D-Xyl]-[core protein] + UDP-N-acetyl-α-D-galactosamine => a 3-O-[β-D-GalNAc-(1→4)-β-D-GlcA-(1→3)-β-D-Gal-(1→3)-β-D-Gal-(1→4)-β-D-Xyl]-L-seryl-[protein] + H+ + UDP in the cytosol. glucuronylgalactosylproteoglycan 4-beta-N-acetylgalactosaminyltransferase, encoded by Ecto_sp2_M_contig3491_9031_1.
Subsystem: chondroitin biosynthesis

- GDP-α-D-mannose + Man8(GlcNAc)2-[protein] (isomer 8A1,2,3B1,3) => Man9GlcNAc2-[protein] (isomer 9A1,2,3,4B1,3) + GDP + H+ in the cytosol. alpha-1,6-mannosyltransferase, encoded by (Ecto_sp2_M_contig358_9197_1) or (Ecto_sp2_M_contig9839_16710_1) or (Ecto_sp2_M_contig2506_6973_1).
Subsystem: protein N-glycosylation processing of mannoproteins (cis-Golgi, yeast)

- GDP-α-D-mannose + Man8(GlcNAc)2-[protein] (isomer 8A1,2,3B1,3) => Man9GlcNAc2-[protein] (isomer 9A1,2,3,4B1,3) + GDP + H+ in the cytosol. alpha-1,6-mannosyltransferase, encoded by (Ecto_sp2_M_contig358_9197_1) or (Ecto_sp2_M_contig9839_16710_1) or (Ecto_sp2_M_contig2506_6973_1).
Subsystem: protein N-glycosylation processing of proteins targeted for retention in cellular organelles (cis-Golgi, yeast)

- a homogalacturonan + UDP-α-D-galacturonate => a homogalacturonan + UDP in the cytosol. UDP-D-galacturonate:1,4-alpha-poly-D-galacturonate, encoded by (predicted_Ec_19_002730_1_vs_Ecto-sp2_M_contig3415) or (predicted_Ecto_sp5_F_contig256_6700_1_vs_Ecto-sp2_M_contig3415) or (predicted_E_crouaniorum_2c_M_contig22_6487_1_vs_Ecto-sp2_M_contig3415) or (predicted_Ecto_sp6_S_contig8_17022_1_vs_Ecto-sp2_M_contig3415) or (predicted_E_fasciculatus_M_contig448_13270_1_vs_Ecto-sp2_M_contig3415) or (predicted_E_siliculosus_1a_M_contig140_3219_1_vs_Ecto-sp2_M_contig3415) or (predicted_Ecto_sp9_F_contig1531_3519_1_vs_Ecto-sp2_M_contig3415).
Subsystem: homogalacturonan biosynthesis

- UDP-α-D-galactose + a 1,2-diacyl-sn-glycerol => a 1,2-diacyl-3-O-(β-D-galactopyranosyl)-sn-glycerol + UDP + H+ in the cytosol. 1,2-diacylglycerol 3-beta-galactosyltransferase, encoded by (Ecto_sp2_M_contig831_15299_1) or (Ecto_sp2_M_contig1633_4003_1) or (Ecto_sp2_M_contig361_9256_1) or (Ecto_sp2_M_contig831_15299_1 and Ecto_sp2_M_contig1633_4003_1) or (Ecto_sp2_M_contig2660_7367_1).
- UDP-α-D-galactose + a 1,2-diacyl-3-O-(β-D-galactopyranosyl)-sn-glycerol => H+ + an α,β-digalactosyldiacylglycerol + UDP in the cytosol. DGD1, encoded by (Ecto_sp2_M_contig21564_6000_1) or (Ecto_sp2_M_contig5970_12734_1) or (Ecto_sp2_M_contig929_16219_1).
Subsystem: galactolipid biosynthesis I

- galactinol + sucrose => myo-inositol + raffinose in the cytosol. 1-alpha-D-Galactosyl-myo-inositol:sucrose, encoded by Ecto_sp2_M_contig1076_607_1.
Subsystem: stellariose and mediose biosynthesis

- galactinol + sucrose => myo-inositol + raffinose in the cytosol. 1-alpha-D-Galactosyl-myo-inositol:sucrose, encoded by Ecto_sp2_M_contig1076_607_1.
Subsystem: lychnose and isolychnose biosynthesis

- galactinol + sucrose => myo-inositol + raffinose in the cytosol. 1-alpha-D-Galactosyl-myo-inositol:sucrose, encoded by Ecto_sp2_M_contig1076_607_1.
Subsystem: stachyose biosynthesis

- 2 geranylgeranyl diphosphate => prephytoene diphosphate + diphosphate in the cytosol. Geranylgeranyl-diphosphate:geranylgeranyl-diphosphate, encoded by Ecto_sp2_M_contig14586_3144_1.
Subsystem: lycopadiene biosynthesis

- 2 geranylgeranyl diphosphate => prephytoene diphosphate + diphosphate in the cytosol. Geranylgeranyl-diphosphate:geranylgeranyl-diphosphate, encoded by Ecto_sp2_M_contig14586_3144_1.
Subsystem: neurosporene biosynthesis

- all-trans-nonaprenyl diphosphate + 4-Hydroxybenzoate => 4-hydroxy-3-nonaprenylbenzoate + diphosphate in the cytosol. solanesyl-diphosphate:4-hydroxybenzoate nonaprenyltransferase, encoded by (Ecto_sp2_M_contig3531_9101_1) or (Ecto_sp2_M_contig889_15866_1).
- S-adenosyl-L-methionine + 2-methyl-6-all-trans-nonaprenyl-1,4-benzoquinol => plastoquinol-9 + S-adenosyl-L-homocysteine + H+ in the cytosol. RXN-2762, encoded by (Ecto_sp2_M_contig633_13177_1) or (Ecto_sp2_M_contig3350_8794_1).
Subsystem: plastoquinol-9 biosynthesis II

- L-phenylalanine + pyruvate <=> 3-phenyl-2-oxopropanoate + L-alanine in the cytosol. L-Phenylalanine(L-histidine):pyruvate aminotransferase, encoded by Ecto_sp2_M_contig69_13887_1.
Subsystem: L-homophenylalanine biosynthesis

- a 2'-phospho-[ligated tRNA] + NAD+ => a spliced tRNA + ADP ribose 1'',2''-cyclic phosphate + nicotinamide in the cytosol. 2'-phospho-[ligated tRNA]:NAD+ phosphotransferase, encoded by (Ecto_sp2_M_contig12249_1682_1) or (Ecto_sp2_M_contig2121_5885_1) or (Ecto_sp2_M_contig5938_12692_1) or (Ecto_sp2_M_contig12249_1682_1 and Ecto_sp2_M_contig5938_12692_1) or (Ecto_sp2_M_contig307_8262_1).
- a polycistronic tRNA precursor => a 5'-half-tRNA molecule with a 2',3'-cyclic phosphate end + a 3'-half-tRNA molecule with a 5'-OH end + a tRNA intron with a 2',3'-cyclic phosphate and a 5'-hydroxyl terminus in the cytosol. splicing endonuclease, encoded by (Ecto_sp2_M_contig2110_5862_1) or (Ecto_sp2_M_contig10267_233_1) or (Ecto_sp2_M_contig20472_5617_1) or (Ecto_sp2_M_contig20472_5617_1 and Ecto_sp2_M_contig10267_233_1) or (Ecto_sp2_M_contig22869_6386_1).
Subsystem: tRNA splicing I

- H+ + β-nicotinamide D-ribonucleotide + ATP => NAD+ + diphosphate in the cytosol. ATP:nicotinamide-nucleotide adenylyltransferase, encoded by (Ecto_sp2_M_contig852_15530_1) or (Ecto_sp2_M_contig1942_5273_1) or (Ecto_sp2_M_contig2130_5913_1).
Subsystem: NAD biosynthesis III (from nicotinamide)

- H+ + β-nicotinamide D-ribonucleotide + ATP => NAD+ + diphosphate in the cytosol. ATP:nicotinamide-nucleotide adenylyltransferase, encoded by (Ecto_sp2_M_contig852_15530_1) or (Ecto_sp2_M_contig1942_5273_1) or (Ecto_sp2_M_contig2130_5913_1).
Subsystem: NAD salvage pathway IV (from nicotinamide riboside)

- choline + ATP => H+ + phosphocholine + ADP in the cytosol. ATP:choline phosphotransferase, encoded by (Ecto_sp2_M_contig165_4084_1) or (Ecto_sp2_M_contig1076_605_1) or (Ecto_sp2_M_contig4811_11108_1) or (Ecto_sp2_M_contig3095_8307_1) or (Ecto_sp2_M_contig12589_1884_1 and Ecto_sp2_M_contig7102_14111_1).
- CTP + phosphocholine + H+ => CDP-choline + diphosphate in the cytosol. CTP:choline-phosphate cytidylyltransferase, encoded by (Ecto_sp2_M_contig6488_13391_1) or (Ecto_sp2_M_contig80_14999_1).
Subsystem: cell-surface glycoconjugate-linked phosphocholine biosynthesis

- L-fucopyranose + ATP => β-L-fucose 1-phosphate + ADP + H+ in the cytosol. ATP:6-deoxy-L-galactose 1-phosphotransferase, encoded by Ecto_sp2_M_contig32_8522_1.
- β-L-fucose 1-phosphate + GTP + H+ => GDP-β-L-fucose + diphosphate in the cytosol. GDP fucose pyrophosphorylase, encoded by Ecto_sp2_M_contig32_8522_1.
Subsystem: GDP-L-fucose biosynthesis II (from L-fucose)

- CTP + D-ribitol 5-phosphate + H+ => CDP-ribitol + diphosphate in the cytosol. CTP:D-ribitol-5-phosphate cytidylyltransferase, encoded by Ecto_sp2_M_contig3207_8538_1.
- UDP-N-acetyl-α-D-glucosamine <=> UDP-N-acetyl-α-D-mannosamine in the cytosol. UDP-N-acetylglucosamine 2-epimerase, encoded by Ecto_sp2_M_contig8246_15231_1.
Subsystem: poly(ribitol phosphate) wall teichoic acid biosynthesis I (B. subtilis)

- CTP + D-ribitol 5-phosphate + H+ => CDP-ribitol + diphosphate in the cytosol. CTP:D-ribitol-5-phosphate cytidylyltransferase, encoded by Ecto_sp2_M_contig3207_8538_1.
Subsystem: alpha-dystroglycan glycosylation

- CTP + D-ribitol 5-phosphate + H+ => CDP-ribitol + diphosphate in the cytosol. CTP:D-ribitol-5-phosphate cytidylyltransferase, encoded by Ecto_sp2_M_contig3207_8538_1.
- UDP-N-acetyl-α-D-glucosamine <=> UDP-N-acetyl-α-D-mannosamine in the cytosol. UDP-N-acetylglucosamine 2-epimerase, encoded by Ecto_sp2_M_contig8246_15231_1.
Subsystem: poly(ribitol phosphate) wall teichoic acid biosynthesis II (S. aureus)

- a CDP-diacylglycerol + myo-inositol => a 1-phosphatidyl-1D-myo-inositol + CMP + H+ in the cytosol. 2.7.8.11-RXN, encoded by Ecto_sp2_M_contig731_14323_1.
Subsystem: phosphatidylinositol biosynthesis II (eukaryotes)

- H2O + selenide + ATP => selenophosphate + phosphate + AMP in the cytosol. ATP:selenide, water phosphotransferase, encoded by (Ecto_sp2_M_contig21741_6059_1 and Ecto_sp2_M_contig21546_5991_1) or (Ecto_sp2_M_contig9241_16183_1) or (Ecto_sp2_M_contig21546_5991_1) or (Ecto_sp2_M_contig21741_6059_1).
- a tRNAsec + ATP + L-serine => an L-seryl-[tRNAsec] + diphosphate + AMP in the cytosol. RXN0-2161, encoded by (Ecto_sp2_M_contig3839_9644_1 and Ecto_sp2_M_contig9467_16375_1) or (Ecto_sp2_M_contig9576_16477_1) or (Ecto_sp2_M_contig1265_1930_1) or (Ecto_sp2_M_contig3760_9512_1) or (Ecto_sp2_M_contig3839_9644_1) or (Ecto_sp2_M_contig9467_16375_1) or (Ecto_sp2_M_contig5242_11746_1).
Subsystem: L-selenocysteine biosynthesis I (bacteria)

- 3-dehydroquinate <=> H2O + 3-dehydroshikimate in the cytosol. 3-Dehydroquinate hydro-lyase, encoded by (Ecto_sp2_M_contig15_3354_1) or (Ecto_sp2_M_contig9653_16547_1) or (Ecto_sp2_M_contig817_15158_1).
Subsystem: gallate biosynthesis

- 3-dehydroquinate <=> H2O + 3-dehydroshikimate in the cytosol. 3-Dehydroquinate hydro-lyase, encoded by (Ecto_sp2_M_contig15_3354_1) or (Ecto_sp2_M_contig9653_16547_1) or (Ecto_sp2_M_contig817_15158_1).
Subsystem: quinate degradation I

- L-quinate + NAD(P)+ => 3-dehydroquinate + NAD(P)H + H+ in the cytosol. Quinate:NAD+ 5-oxidoreductase, encoded by Ecto_sp2_M_contig15_3354_1.
- 3-dehydroquinate <=> H2O + 3-dehydroshikimate in the cytosol. 3-Dehydroquinate hydro-lyase, encoded by (Ecto_sp2_M_contig15_3354_1) or (Ecto_sp2_M_contig9653_16547_1) or (Ecto_sp2_M_contig817_15158_1).
Subsystem: quinate degradation II

- phosphoenolpyruvate + D-erythrose 4-phosphate + H2O <=> 3-deoxy-D-arabino-heptulosonate 7-phosphate + phosphate in the cytosol. Phosphoenolpyruvate:D-erythrose-4-phosphate, encoded by (Ecto_sp2_M_contig17992_4749_1 and Ecto_sp2_M_contig12587_1883_1 and Ecto_sp2_M_contig16910_4278_1) or (Ecto_sp2_M_contig790_14904_1) or (Ecto_sp2_M_contig17992_4749_1 and Ecto_sp2_M_contig12587_1883_1) or (Ecto_sp2_M_contig12587_1883_1) or (Ecto_sp2_M_contig13526_2509_1).
- 3-deoxy-D-arabino-heptulosonate 7-phosphate => 3-dehydroquinate + phosphate in the cytosol. 2-Dehydro-3-deoxy-D-arabino-heptonate 7-phosphate phosphate-lyase, encoded by (Ecto_sp2_M_contig511_11553_1) or (Ecto_sp2_M_contig9653_16547_1) or (Ecto_sp2_M_contig15_3354_1).
Subsystem: 3-dehydroquinate biosynthesis I

- (3R)-3-hydroxybutanoyl-CoA <=> crotonyl-CoA + H2O in the cytosol. rxn03874, encoded by Ecto_sp2_M_contig3207_8538_1.
- 2 acetyl-CoA <=> acetoacetyl-CoA + CoA in the cytosol. Acetyl-CoA:acetyl-CoA C-acetyltransferase, encoded by (Ecto_sp2_M_contig1538_3548_1) or (Ecto_sp2_M_contig274_7527_1) or (Ecto_sp2_M_contig2741_7534_1) or (Ecto_sp2_M_contig2087_5766_1) or (Ecto_sp2_M_contig2928_7946_1) or (Ecto_sp2_M_contig2312_6459_1) or (Ecto_sp2_M_contig9513_16424_1) or (Ecto_sp2_M_contig704_14045_1).
Subsystem: acetyl-CoA fermentation to butanoate

- an acetyl-[acp] + a malonyl-[acp] + H+ => a soluble [acyl-carrier protein] + an acetoacetyl-[acp] + CO2 in the cytosol. Acyl-[acyl-carrier-protein]:malonyl-[acyl-carrier-protein], encoded by (Ecto_sp2_M_contig12092_1584_1 and Ecto_sp2_M_contig13201_2300_1) or (Ecto_sp2_M_contig2642_7319_1) or (Ecto_sp2_M_contig11904_1461_1 and Ecto_sp2_M_contig8779_15755_1 and Ecto_sp2_M_contig12303_1713_1 and Ecto_sp2_M_contig9151_16096_1 and Ecto_sp2_M_contig9303_16240_1) or (Ecto_sp2_M_contig5183_11658_1) or (Ecto_sp2_M_contig1036_295_1) or (Ecto_sp2_M_contig9303_16240_1 and Ecto_sp2_M_contig12303_1713_1) or (Ecto_sp2_M_contig12092_1584_1).
- acetyl-CoA + a soluble [acyl-carrier protein] <=> CoA + an acetyl-[acp] in the cytosol. S-acetyltransferase, encoded by (Ecto_sp2_M_contig872_15706_1) or (Ecto_sp2_M_contig567_12335_1) or (Ecto_sp2_M_contig8244_15230_1).
Subsystem: superpathway of fatty acid biosynthesis initiation (E. coli)

- H2O + (4,5-dihydro-5-oxofuran-2-yl)-acetate => H+ + 3-oxoadipate in the cytosol. 4-Carboxymethylbut-3-en-4-olide enol-lactonohydrolase, encoded by Ecto_sp2_M_contig4936_11296_1.
Subsystem: protocatechuate degradation II (ortho-cleavage pathway)

- H2O + (4,5-dihydro-5-oxofuran-2-yl)-acetate => H+ + 3-oxoadipate in the cytosol. 4-Carboxymethylbut-3-en-4-olide enol-lactonohydrolase, encoded by Ecto_sp2_M_contig4936_11296_1.
Subsystem: catechol degradation to beta-ketoadipate

- a feruloyl-polysaccharide + H2O => ferulate + a polysaccharide + H+ in the cytosol. 4-hydroxy-3-methoxycinnamoyl-sugar hydrolase, encoded by (Ecto_sp2_M_contig284_7746_1) or (Ecto_sp2_M_contig1229_1705_1).
Subsystem: cellulose and hemicellulose degradation (cellulolosome)

- a polycistronic tRNA precursor => a 5'-half-tRNA molecule with a 2',3'-cyclic phosphate end + a 3'-half-tRNA molecule with a 5'-OH end + a tRNA intron with a 2',3'-cyclic phosphate and a 5'-hydroxyl terminus in the cytosol. splicing endonuclease, encoded by (Ecto_sp2_M_contig2110_5862_1) or (Ecto_sp2_M_contig10267_233_1) or (Ecto_sp2_M_contig20472_5617_1) or (Ecto_sp2_M_contig20472_5617_1 and Ecto_sp2_M_contig10267_233_1) or (Ecto_sp2_M_contig22869_6386_1).
Subsystem: tRNA splicing II

- H2O + β-D-fructose 2,6-bisphosphate => phosphate + β-D-fructofuranose 6-phosphate in the cytosol. 3.1.3.46-RXN, encoded by (Ecto_sp2_M_contig17820_4694_1 and Ecto_sp2_M_contig1910_5153_1 and Ecto_sp2_M_contig11386_1070_1) or (Ecto_sp2_M_contig17449_4510_1) or (Ecto_sp2_M_contig5069_11499_1) or (Ecto_sp2_M_contig1910_5153_1) or (Ecto_sp2_M_contig17820_4694_1 and Ecto_sp2_M_contig1910_5153_1) or (Ecto_sp2_M_contig300_8123_1) or (Ecto_sp2_M_contig11386_1070_1) or (Ecto_sp2_M_contig17449_4511_1).
- β-D-fructofuranose 6-phosphate + ATP => H+ + β-D-fructose 2,6-bisphosphate + ADP in the cytosol. ATP:D-fructose-6-phosphate 2-phosphotransferase, encoded by (Ecto_sp2_M_contig17449_4510_1) or (Ecto_sp2_M_contig1910_5153_1) or (Ecto_sp2_M_contig17820_4694_1 and Ecto_sp2_M_contig1910_5153_1 and Ecto_sp2_M_contig11386_1070_1) or (Ecto_sp2_M_contig5069_11499_1) or (Ecto_sp2_M_contig17820_4694_1 and Ecto_sp2_M_contig1910_5153_1) or (Ecto_sp2_M_contig17449_4511_1) or (Ecto_sp2_M_contig11386_1070_1) or (Ecto_sp2_M_contig3555_9152_1).
Subsystem: fructose 2,6-bisphosphate biosynthesis

- H2O + 2-deoxy-D-glucose 6-phosphate => 2-deoxy-D-glucose + phosphate in the cytosol. 2-deoxyglucose-6-phosphatase, encoded by Ecto_sp2_M_contig9491_16406_1.
Subsystem: 2-deoxy-D-glucose 6-phosphate degradation

- a 1-phosphatidyl-1D-myo-inositol 4,5-bisphosphate + H2O => a 1,2-diacyl-sn-glycerol + D-myo-inositol (1,4,5)-trisphosphate + H+ in the cytosol. 1-phosphatidyl-1D-myo-inositol-4,5-bisphosphate inositoltrisphosphohydrolase, encoded by (Ecto_sp2_M_contig7112_14125_1) or (Ecto_sp2_M_contig566_12321_1) or (Ecto_sp2_M_contig11895_1446_1) or (Ecto_sp2_M_contig2237_6261_1) or (Ecto_sp2_M_contig2237_6261_1 and Ecto_sp2_M_contig11895_1446_1).
- 1-phosphatidyl-1D-myo-inositol 3,5-bisphosphate + H2O => a 1-phosphatidyl-1D-myo-inositol 5-phosphate + phosphate in the cytosol. RXN-10958, encoded by (Ecto_sp2_M_contig890_15878_1) or (Ecto_sp2_M_contig13613_2569_1) or (Ecto_sp2_M_contig35_9048_1) or (Ecto_sp2_M_contig1629_3986_1) or (Ecto_sp2_M_contig6323_13172_1) or (Ecto_sp2_M_contig1934_5239_1) or (Ecto_sp2_M_contig308_8280_1 and Ecto_sp2_M_contig9404_16327_1) or (Ecto_sp2_M_contig5674_12341_1 and Ecto_sp2_M_contig7298_14302_1 and Ecto_sp2_M_contig7298_14301_1) or (Ecto_sp2_M_contig15538_3620_1) or (Ecto_sp2_M_contig2537_7055_1) or (Ecto_sp2_M_contig308_8280_1) or (Ecto_sp2_M_contig9404_16327_1) or (Ecto_sp2_M_contig13195_2292_1) or (Ecto_sp2_M_contig7071_14083_1).
Subsystem: D-myo-inositol-5-phosphate metabolism